One subsystem of GCF_964246075.1 (pascalaldo/bigg_models_data), a genome-scale metabolic model of an organism or community that the file does not name: 3 reactions and 3 genes.
The model file names no subsystems; reactions are grouped by the subsystem or pathway that their identifiers have in BiGG, VMH, KEGG or MetaCyc, so a group may be only a fragment of its pathway.

reaction | equation | compartment | EC | gene rule | PMID
Chloramphenicol extrusion via ABC system | ATP [cytosol] + Chloramphenicol [cytosol] + H2O [cytosol] -> ADP [cytosol] + Chloramphenicol [extracellular space] + H+ [cytosol] + Phosphate [cytosol] | several | - | CLOINNGCF_964246075_11715 and CLOINNGCF_964246075_18305 | -
Formaldehyde extrusion  pp | Formaldehyde [cytosol] + H+ [periplasm] -> Formaldehyde [periplasm] + H+ [cytosol] | several | - | CLOINNGCF_964246075_15440 | -
Phenylethanol extrusiont via ABC system | ATP [cytosol] + H2O [cytosol] + Phenylethyl alcohol [cytosol] -> ADP [cytosol] + H+ [cytosol] + Phenylethyl alcohol [extracellular space] + Phosphate [cytosol] | several | - | CLOINNGCF_964246075_11715 and CLOINNGCF_964246075_18305 | -

Subsystem: Transport, solvent extrusion